KBase model GCF_000959725.1: Galactose metabolism
Organism: Burkholderia gladioli
4 reactions and 11 genes.
The model file names no subsystems; reactions are grouped by the subsystem or pathway that their identifiers have in BiGG, VMH, KEGG or MetaCyc, so a group may be only a fragment of its pathway.

reaction | equation | compartment | EC | gene rule | PMID
ATP:D-tagatose-6-phosphate 1-phosphotransferase | ATP + D-Tagatose 6-phosphate <=> ADP + H+ + D-Tagatose 1,6-biphosphate | cytosol | 2.7.1.11, 2.7.1.144, 2.7.1.56 | BM43_RS01780 | -
UDPglucose 4-epimerase | UDP-glucose <=> UDP-galactose | cytosol | 5.1.3.2 | BM43_RS27635 and BM43_RS27615 and BM43_RS27140 and BM43_RS31165 and BM43_RS11585 and BM43_RS29035 and BM43_RS04645 and BM43_RS07580 | -
ATP:2-dehydro-3-deoxy-galactonokinase | ATP + 2-Dehydro-3-deoxy-D-galactonate <=> ADP + H+ + 2-Dehydro-3-deoxy-D-galactonate 6-phosphate | cytosol | 2.7.1.178, 2.7.1.58 | BM43_RS26425 | -
2-dehydro-3-deoxy-D-galactonate-6-phosphate D-glyceraldehyde-3-phosphate-lyase (pyruvate-forming) | 2-Dehydro-3-deoxy-D-galactonate 6-phosphate <=> Pyruvate + Glyceraldehyde3-phosphate | cytosol | 4.1.2.21, 4.1.2.55 | BM43_RS26430 | -